Chloroalkane and chloroalkene degradation in Bacillus amyloliquefaciens Y2
Subsystem of Path2Models BMID000000142839, a genome-scale metabolic model of Bacillus amyloliquefaciens Y2. It holds 3 reactions and 4 genes.
The model assigns no subsystems; reactions are grouped by the KEGG pathway of their KEGG reaction, so a group may be only a fragment of its pathway. Arrows are two-way because the pipeline did not curate directions.

1. trans-3-Chloro-2-propene-1-ol:NAD+ oxidoreductase, EC 1.1.1.1
   H(+) + NADH(2-) + trans-3-Chloroallyl aldehyde <=> 3-chloroprop-2-en-1-ol + NAD(+)  (intracellular)
   Genes: MUS_0317 or MUS_0554 or MUS_2081
   KEGG R05233

2. cis-3-chloro-2-propene-1-ol:NAD+ oxidoreductase, EC 1.1.1.1
   H(+) + NADH(2-) + cis-3-Chloroallyl aldehyde <=> cis-3-chloroprop-2-en-1-ol + NAD(+)  (intracellular)
   Genes: MUS_0317 or MUS_0554 or MUS_2081
   KEGG R05234

3. Chloroacetic acid halidohydrolase, EC 3.8.1.10, 3.8.1.2, 3.8.1.3, 3.8.1.9
   H(+) + glycolate + Cl(-) <=> chloroacetate + H2O  (intracellular)
   Genes: MUS_0203
   KEGG R05287